panAsp_v3 (panAsp-GEM): Glutamate and glutamine metabolism
Organism: Aspergillus
17 reactions and 25 genes.

1. Succinate-semialdehyde dehydrogenase, EC 1.2.1.16
   H2O + NAD(+) + succinate semialdehyde → NADH + succinate  (cytoplasm)
   Genes: cluster_1866 or cluster_3598

2. Glutaminyl-tRNA synthetase, EC 6.1.1.18
   ATP + L-glutamine + transfer RNA → AMP + L-glutaminyl-tRNA(Gln) + diphosphate  (mitochondrion)
   Genes: cluster_4941

3. Glutamate decarboxylase, EC 4.1.1.15
   L-glutamate → CO2 + gamma-aminobutyrate  (cytoplasm)
   Genes: cluster_1591 or cluster_1815 or cluster_3238 or cluster_6498

4. Succinate-semialdehyde dehydrogenase, EC 1.2.1.16
   succinate semialdehyde + NADP(+) → NADPH + succinate  (cytoplasm)
   Genes: cluster_1866 or cluster_3598

5. NADPH-dependent glutamate synthase, EC 1.4.1.13
   2-oxoglutarate + L-glutamine + NADPH → 2 L-glutamate + NADP(+)  (cytoplasm)
   Genes: cluster_228

6. Glutamate dehydrogenase, EC 1.4.1.4
   L-glutamate + H2O + NADP(+) ⇌ 2-oxoglutarate + NADPH + NH3  (cytoplasm)
   Genes: cluster_9170 or cluster_9240

7. NAD-dependent glutamate dehydrogenase, EC 1.4.1.2
   L-glutamate + NAD(+) ⇌ 2-oxoglutarate + NADH + NH3  (cytoplasm)
   Genes: cluster_1721

8. Glutamine synthetase, EC 6.3.1.2
   ATP + L-glutamate + NH3 → ADP + L-glutamine + phosphate  (cytoplasm)
   Genes: cluster_2814 or cluster_4212 or cluster_6070

9. Glutaminase, EC 3.5.1.2
   L-glutamine → L-glutamate + NH3  (cytoplasm)
   Genes: cluster_2597 or cluster_3707 or cluster_815

10. Glutamyl-tRNA synthetase, EC 6.1.1.17
   ATP + L-glutamate + transfer RNA → AMP + L-glutamyl-tRNA(Glu) + diphosphate  (cytoplasm)
   Genes: cluster_4488

11. Glucosamine-fructose-6-phosphate aminotransferase, EC 2.6.1.16
   beta-D-fructofuranose 6-phosphate + L-glutamine → D-glucosamine 6-phosphate + L-glutamate  (cytoplasm)
   Genes: cluster_1995

12. Glucosamine-phosphate N-acetyltransferase, EC 2.3.1.4
   acetyl-CoA + D-glucosamine 6-phosphate ⇌ CoA + N-acetyl-D-glucosamine 6-phosphate  (cytoplasm)
   Genes: cluster_16780 or cluster_2805

13. N-acetylglucosamine-phosphate mutase, EC 5.4.2.3
   N-acetyl-D-glucosamine 6-phosphate ⇌ N-acetyl-D-glucosamine 1-phosphate  (cytoplasm)
   Genes: cluster_6707

14. Glutaminyl-tRNA synthetase, EC 6.1.1.18
   ATP + L-glutamine + transfer RNA → AMP + L-glutaminyl-tRNA(Gln) + diphosphate  (cytoplasm)
   Genes: cluster_5173

15. NAD-dependent glutamate dehydrogenase, EC 1.4.1.2
   L-glutamate + NAD(+) ⇌ 2-oxoglutarate + NADH + NH3  (mitochondrion)
   Genes: cluster_1721

16. 4-aminobutyrate aminotransferase, EC 2.6.1.19
   2-oxoglutarate + gamma-aminobutyrate → L-glutamate + succinate semialdehyde  (mitochondrion)
   Genes: cluster_8277

17. Glutamyl-tRNA synthetase, EC 6.1.1.17
   ATP + L-glutamate + transfer RNA → AMP + L-glutamyl-tRNA(Glu) + diphosphate  (mitochondrion)
   Genes: cluster_5667

Genes: cluster_1591, cluster_1815, cluster_3238, cluster_6498, cluster_1866, cluster_3598, cluster_228, cluster_1721, cluster_9170, cluster_9240, cluster_16780, cluster_2805, cluster_6707, cluster_8277, cluster_2814, cluster_4212, cluster_6070, cluster_2597, cluster_3707, cluster_815, cluster_1995, cluster_5667, cluster_4488, cluster_5173, cluster_4941